Pathway: Sulfoquinovose metabolism - Citrobacter sp. LUTT5
KEGG pathway citr00566
Organism: Citrobacter sp. LUTT5 (Prokaryotes > Bacteria > Enterobacteria > Citrobacter)
Genes are placed on KEGG's reference pathway by orthology. The organism may not use every step.
Only part of this genome's gene assignments is listed here.

## Reactions
(2S)-3-Sulfolactaldehyde => (2S)-2,3-Dihydroxypropane-1-sulfonate. (2S)-2,3-Dihydroxypropane-1-sulfonate + NAD+ <=> (2S)-3-Sulfolactaldehyde + NADH + H+ (R10719, EC 1.1.1.373). Catalysed by 4-hydroxybutyrate dehydrogenase / sulfolactaldehyde 3-reductase: yihU (GUC46_23130).
(2R)-3-Sulfolactate <=> 3-Sulfopyruvate. (2R)-3-Sulfolactate + NAD+ <=> 3-Sulfopyruvate + NADH + H+ (R07136, EC 1.1.1.37). Catalysed by malate dehydrogenase: mdh (GUC46_02335).
